Biosynthesis of secondary metabolites - Actinidia eriantha (wild kiwifruit) (part 4 of 6)
KEGG pathway aew01110
Organism: Actinidia eriantha (wild kiwifruit) (Eukaryotes > Plants > Eudicots > Actinidiaceae)
Projected from a reference pathway through KEGG orthologs, so not all of it need apply to this organism.

[Further reactions]
L-Aspartate <=> Oxaloacetate. L-Aspartate + 2-Oxoglutarate <=> Oxaloacetate + L-Glutamate (R00355, EC 2.6.1.1). Catalysed by aspartate aminotransferase, chloroplastic: 130757153, 130765960; aspartate aminotransferase, cytoplasmic: 130757285, 130765917; aspartate aminotransferase, mitochondrial: 130764691, 130773622, ASP1.
Oxaloacetate <=> Phosphoenolpyruvate. ATP + Oxaloacetate <=> ADP + Phosphoenolpyruvate + CO2 (R00341, EC 4.1.1.49). Catalysed by phosphoenolpyruvate carboxykinase (ATP): 130758398, 130768122, 130776612, 130777334.
Pyruvate <=> Phosphoenolpyruvate. ATP + Pyruvate <=> ADP + Phosphoenolpyruvate (R00200, EC 2.7.1.40). Catalysed by pyruvate kinase: 130750563, 130752672, 130753493, 130757580, 130759375, 130759487, 130765687, 130765807, 130767316, 130767519, 130767638, 130782775, 130784851, 130790092, 130790110, 130791254, 130794273.
Pyruvate <=> Acetyl-CoA. Pyruvate + CoA + NAD+ <=> Acetyl-CoA + CO2 + NADH + H+ (R00209, EC 1.2.1.104). Catalysed by pyruvate dehydrogenase E1 component subunit alpha: 130752532, 130780032, 130780285, 130792297, 130794072; pyruvate dehydrogenase E1 component subunit beta: 130750283, 130753479, 130760571, 130767855, 130771595; dihydrolipoyl dehydrogenase: 130754324, 130757768, 130763639, 130771344, 130781547, 130786035; pyruvate dehydrogenase E2 component (dihydrolipoyllysine-residue acetyltransferase): 130750400, 130758836, LTA3 (130759732), 130765797, 130769122, 130776441, 130788694.
Caffeate <=> Caffeoyl-CoA. ATP + Caffeate + CoA <=> AMP + Diphosphate + Caffeoyl-CoA (R01943, EC 6.2.1.12). Catalysed by 4-coumarate--CoA ligase: 130760605, 130763158, 130764968, 130765850, 130766995, 130767777, ACOS5, 130772599, 130789938, 130790973, 130795981.
Caffeate <=> Ferulate. S-Adenosyl-L-methionine + Caffeate <=> S-Adenosyl-L-homocysteine + Ferulate (R03366, EC 2.1.1.68). Catalysed by caffeic acid 3-O-methyltransferase / acetylserotonin O-methyltransferase / flavone 3'-O-methyltransferase: 130752610, 130757246, 130760883, 130766806, 130766817, 130766826, 130790222, 130791401, 130793849.
Ferulate <=> Feruloyl-CoA. ATP + Ferulate + CoA <=> AMP + Diphosphate + Feruloyl-CoA (R02194, EC 6.2.1.12). Catalysed by 4-coumarate--CoA ligase: 130760605, 130763158, 130764968, 130765850, 130766995, 130767777, ACOS5, 130772599, 130789938, 130790973, 130795981.
5-Hydroxyferuloyl-CoA <=> 5-Hydroxyconiferaldehyde. 5-Hydroxyferuloyl-CoA + NADPH + H+ <=> 5-Hydroxyconiferaldehyde + CoA + NADP+ (R06569, EC 1.2.1.44). Catalysed by cinnamoyl-CoA reductase: 130767380.
5-Hydroxyconiferaldehyde <=> 5-Hydroxyconiferyl alcohol. 5-Hydroxyconiferaldehyde + NADPH + H+ <=> 5-Hydroxyconiferyl alcohol + NADP+ (R06570, EC 1.1.1.195). Catalysed by cinnamyl-alcohol dehydrogenase: 130754869, 130775784, 130778822, 130780084, 130782304, 130788129, 130792920; cinnamyl-alcohol dehydrogenase: 130767924, 130771117.
5-Hydroxyconiferyl alcohol <=> Sinapyl alcohol. 5-Hydroxyconiferyl alcohol + S-Adenosyl-L-methionine <=> Sinapyl alcohol + S-Adenosyl-L-homocysteine (R06577, EC 2.1.1.68). Catalysed by caffeic acid 3-O-methyltransferase / acetylserotonin O-methyltransferase / flavone 3'-O-methyltransferase: 130752610, 130757246, 130760883, 130766806, 130766817, 130766826, 130790222, 130791401, 130793849.
Sinapyl alcohol <=> Syringyl lignin (R03919, EC 1.11.1.7). Catalysed by peroxidase: 130752934, 130753370, 130753759, 130753760, 130753762, 130754424, 130754460, 130755739, 130756193, 130756200, 130756275, 130757966, 130759441, 130759528, 130759563, 130760259, 130761519, 130762050, 130762296, 130762496, 130763494, 130764775, 130765128, 130765156, 130766796, 130768686, 130768751, 130769384, 130769782, 130770111, 130770151, 130770304, 130770696, 130771030, 130771085, 130771299, 130771335, 130771506, 130771590, 130771885, 130772781, 130772816, 130773691, 130774082, 130775412, 130776238, 130776811, 130777276, 130778571, 130779507, 130780321, 130780404, 130780498, 130780684, 130780995, 130782332, 130783988, 130784064, 130784245, 130784271, 130784349, 130784534, 130786029, 130786428, 130786703, 130786800, 130787310, 130787473, 130787553, 130790496, RCI3 (130790660), 130790774, 130792854, 130794752, 130795335, 130795509, 130796359; peroxiredoxin 6: PER1 (130771480).
5-Hydroxyferuloyl-CoA <=> Sinapoyl-CoA. 5-Hydroxyferuloyl-CoA + S-Adenosyl-L-methionine <=> Sinapoyl-CoA + S-Adenosyl-L-homocysteine (R06578, EC 2.1.1.104). Catalysed by caffeoyl-CoA O-methyltransferase: 130757131, 130768292, 130780878, CCOAOMT1, 130788783.
Feruloyl-CoA <=> 6-Hydroxyferuloyl-CoA. Feruloyl-CoA + 2-Oxoglutarate + Oxygen <=> 6-Hydroxyferuloyl-CoA + Succinate + CO2 (R11549, EC 1.14.11.61). Catalysed by feruloyl-CoA 6-hydroxylase: 130785849, 130785871.
Scopoletin <=> Scopolin. UDP-glucose + Scopoletin <=> UDP + Scopolin (R03594, EC 2.4.1.128). Catalysed by scopoletin glucosyltransferase: 130754452, 130754966, 130774114, 130774119, 130774130, 130778952, 130779113, 130779220.
Scopoletin <=> Fraxetin. Scopoletin + 2-Oxoglutarate + Oxygen <=> Fraxetin + Succinate + CO2 (R12222, EC 1.14.11.60). Catalysed by scopoletin 8-hydroxylase: 130754918, 130761620, 130773728.
Ferulate <=> 5-Hydroxyferulic acid. Ferulate + NADPH + H+ + Oxygen <=> 5-Hydroxyferulic acid + NADP+ + H2O (R07440, EC 1.14.13.-). Catalysed by ferulate-5-hydroxylase: 130758440, 130777602, 130784639.
5-Hydroxyferulic acid <=> Sinapate. S-Adenosyl-L-methionine + 5-Hydroxyferulic acid <=> S-Adenosyl-L-homocysteine + Sinapate (R02379, EC 2.1.1.68). Catalysed by caffeic acid 3-O-methyltransferase / acetylserotonin O-methyltransferase / flavone 3'-O-methyltransferase: 130752610, 130757246, 130760883, 130766806, 130766817, 130766826, 130790222, 130791401, 130793849.
Sinapate <=> Sinapoyl-CoA. ATP + Sinapate + CoA <=> AMP + Diphosphate + Sinapoyl-CoA (R02221, EC 6.2.1.12). Catalysed by 4-coumarate--CoA ligase: 130760605, 130763158, 130764968, 130765850, 130766995, 130767777, ACOS5, 130772599, 130789938, 130790973, 130795981.
5-Hydroxyferulic acid <=> 5-Hydroxyferuloyl-CoA. 5-Hydroxyferulic acid + CoA + ATP <=> 5-Hydroxyferuloyl-CoA + AMP + Diphosphate (R06583, EC 6.2.1.12). Catalysed by 4-coumarate--CoA ligase: 130760605, 130763158, 130764968, 130765850, 130766995, 130767777, ACOS5, 130772599, 130789938, 130790973, 130795981.
L-Tyrosine <=> 3,4-Dihydroxy-L-phenylalanine. Oxygen + 2 L-Tyrosine <=> 2 3,4-Dihydroxy-L-phenylalanine (R00031, EC 1.10.3.1). Catalysed by polyphenol oxidase: 130784003.
3,4-Dihydroxy-L-phenylalanine <=> Dopamine. 3,4-Dihydroxy-L-phenylalanine <=> Dopamine + CO2 (R02080, EC 4.1.1.28). Catalysed by aromatic-L-amino-acid/L-tryptophan decarboxylase: 130750947, 130752079, AAS, 130774220, 130774279.
Dopamine <=> 3,4-Dihydroxyphenylacetaldehyde. Dopamine + H2O + Oxygen <=> 3,4-Dihydroxyphenylacetaldehyde + Ammonia + Hydrogen peroxide (R04300, EC 1.4.3.21). Catalysed by primary-amine oxidase: 130753452, 130753454, 130754258, 130761219, 130762796, 130763605, 130771948, 130772548, 130779824, 130781678, 130793921.
L-Tyrosine <=> 3-(4-Hydroxyphenyl)pyruvate. L-Tyrosine + 2-Oxoglutarate <=> 3-(4-Hydroxyphenyl)pyruvate + L-Glutamate (R00734, EC 2.6.1.1, 2.6.1.5, 2.6.1.9). Catalysed by aspartate aminotransferase, chloroplastic: 130757153, 130765960; tyrosine aminotransferase: 130751012, 130751420, 130761651, TAT7, 130773880, 130790158, 130790620; histidinol-phosphate aminotransferase: 130765809; aspartate aminotransferase, cytoplasmic: 130757285, 130765917; aspartate aminotransferase, mitochondrial: 130764691, 130773622, ASP1; bifunctional aspartate aminotransferase and glutamate/aspartate-prephenate aminotransferase: 130784834, AAT, 130785639.
L-Tyrosine <=> Tyramine. L-Tyrosine <=> Tyramine + CO2 (R00736, EC 4.1.1.28). Catalysed by aromatic-L-amino-acid/L-tryptophan decarboxylase: 130750947, 130752079, AAS, 130774220, 130774279.
Caffeic aldehyde <=> Caffeoyl-CoA. Caffeic aldehyde + CoA + NADP+ <=> Caffeoyl-CoA + NADPH + H+ (R01941, EC 1.2.1.44). Catalysed by cinnamoyl-CoA reductase: 130767380.
Caffeic aldehyde <=> Caffeyl alcohol. Caffeic aldehyde + NADPH + H+ <=> Caffeyl alcohol + NADP+ (R06571, EC 1.1.1.195). Catalysed by cinnamyl-alcohol dehydrogenase: 130754869, 130775784, 130778822, 130780084, 130782304, 130788129, 130792920.
Caffeyl alcohol <=> Coniferyl alcohol. Caffeyl alcohol + S-Adenosyl-L-methionine <=> Coniferyl alcohol + S-Adenosyl-L-homocysteine (R06575, EC 2.1.1.68). Catalysed by caffeic acid 3-O-methyltransferase / acetylserotonin O-methyltransferase / flavone 3'-O-methyltransferase: 130752610, 130757246, 130760883, 130766806, 130766817, 130766826, 130790222, 130791401, 130793849.
Coniferyl alcohol <=> Coniferin. UDP-glucose + Coniferyl alcohol <=> UDP + Coniferin (R02594, EC 2.4.1.111). Catalysed by coniferyl-alcohol glucosyltransferase: 130777851.
Coniferyl alcohol <=> Guaiacyl lignin (R02596, EC 1.11.1.7). Catalysed by peroxidase: 130752934, 130753370, 130753759, 130753760, 130753762, 130754424, 130754460, 130755739, 130756193, 130756200, 130756275, 130757966, 130759441, 130759528, 130759563, 130760259, 130761519, 130762050, 130762296, 130762496, 130763494, 130764775, 130765128, 130765156, 130766796, 130768686, 130768751, 130769384, 130769782, 130770111, 130770151, 130770304, 130770696, 130771030, 130771085, 130771299, 130771335, 130771506, 130771590, 130771885, 130772781, 130772816, 130773691, 130774082, 130775412, 130776238, 130776811, 130777276, 130778571, 130779507, 130780321, 130780404, 130780498, 130780684, 130780995, 130782332, 130783988, 130784064, 130784245, 130784271, 130784349, 130784534, 130786029, 130786428, 130786703, 130786800, 130787310, 130787473, 130787553, 130790496, RCI3, 130790774, 130792854, 130794752, 130795335, 130795509, 130796359; peroxiredoxin 6: PER1.
Coniferyl alcohol <=> 5-Hydroxyconiferyl alcohol. Coniferyl alcohol + NADPH + H+ + Oxygen <=> 5-Hydroxyconiferyl alcohol + NADP+ + H2O (R06573, EC 1.14.13.-). Catalysed by ferulate-5-hydroxylase: 130758440, 130777602, 130784639.
Caffeic aldehyde <=> Coniferyl aldehyde. Caffeic aldehyde + S-Adenosyl-L-methionine <=> Coniferyl aldehyde + S-Adenosyl-L-homocysteine (R06574, EC 2.1.1.68). Catalysed by caffeic acid 3-O-methyltransferase / acetylserotonin O-methyltransferase / flavone 3'-O-methyltransferase: 130752610, 130757246, 130760883, 130766806, 130766817, 130766826, 130790222, 130791401, 130793849.
Coniferyl aldehyde <=> Ferulate. Coniferyl aldehyde + H2O + NAD+ <=> Ferulate + NADH + H+ (R05700, EC 1.2.1.68). Catalysed by coniferyl-aldehyde dehydrogenase: 130757609, 130784294, 130789886, 130790309.
Coniferyl aldehyde <=> Ferulate. Coniferyl aldehyde + H2O + NADP+ <=> Ferulate + NADPH + H+ (R05701, EC 1.2.1.68). Catalysed by coniferyl-aldehyde dehydrogenase: 130757609, 130784294, 130789886, 130790309.
4-Coumaryl alcohol <=> 4-Hydroxycinnamyl alcohol 4-D-glucoside. UDP-glucose + 4-Coumaryl alcohol <=> UDP + 4-Hydroxycinnamyl alcohol 4-D-glucoside (R04005, EC 2.4.1.111). Catalysed by coniferyl-alcohol glucosyltransferase: 130777851.
4-Coumaryl alcohol <=> p-Hydroxyphenyl lignin (R04007, EC 1.11.1.7). Catalysed by peroxidase: 130752934, 130753370, 130753759, 130753760, 130753762, 130754424, 130754460, 130755739, 130756193, 130756200, 130756275, 130757966, 130759441, 130759528, 130759563, 130760259, 130761519, 130762050, 130762296, 130762496, 130763494, 130764775, 130765128, 130765156, 130766796, 130768686, 130768751, 130769384, 130769782, 130770111, 130770151, 130770304, 130770696, 130771030, 130771085, 130771299, 130771335, 130771506, 130771590, 130771885, 130772781, 130772816, 130773691, 130774082, 130775412, 130776238, 130776811, 130777276, 130778571, 130779507, 130780321, 130780404, 130780498, 130780684, 130780995, 130782332, 130783988, 130784064, 130784245, 130784271, 130784349, 130784534, 130786029, 130786428, 130786703, 130786800, 130787310, 130787473, 130787553, 130790496, RCI3, 130790774, 130792854, 130794752, 130795335, 130795509, 130796359; peroxiredoxin 6: PER1.
5-O-Caffeoylshikimic acid <=> Caffeate. 5-O-Caffeoylshikimic acid + H2O <=> Caffeate + Shikimate (R10701, EC 3.1.1.-). Catalysed by caffeoylshikimate esterase: 130771187, 130793756.
Sinapoyl aldehyde <=> Sinapoyl-CoA. Sinapoyl aldehyde + CoA + NADP+ <=> Sinapoyl-CoA + NADPH + H+ (R02220, EC 1.2.1.44). Catalysed by cinnamoyl-CoA reductase: 130767380.
Sinapoyl aldehyde <=> Sinapate. Sinapoyl aldehyde + NAD+ + H2O <=> Sinapate + NADH + H+ (R07441, EC 1.2.1.68). Catalysed by coniferyl-aldehyde dehydrogenase: 130757609, 130784294, 130789886, 130790309.
Sinapoyl aldehyde <=> Sinapate. Sinapoyl aldehyde + NADP+ + H2O <=> Sinapate + NADPH + H+ (R07442, EC 1.2.1.68). Catalysed by coniferyl-aldehyde dehydrogenase: 130757609, 130784294, 130789886, 130790309.
Geranylgeranyl diphosphate <=> Phytyl diphosphate. Geranylgeranyl diphosphate + 3 H+ + 3 NADPH <=> Phytyl diphosphate + 3 NADP+ (R02063, EC 1.3.1.83). Catalysed by geranylgeranyl diphosphate/geranylgeranyl-bacteriochlorophyllide a reductase: 130754337, 130761079, 130761128.
Geranylgeranyl diphosphate <=> all-trans-Nonaprenyl diphosphate. Geranylgeranyl diphosphate + 5 Isopentenyl diphosphate <=> all-trans-Nonaprenyl diphosphate + 5 Diphosphate (R09251, EC 2.5.1.85). Catalysed by all-trans-nonaprenyl-diphosphate synthase: 130750868, 130790311.
Geranylgeranyl diphosphate <=> (E,E)-Geranyllinalool. Geranylgeranyl diphosphate + H2O <=> (E,E)-Geranyllinalool + Diphosphate (R10533, EC 4.2.3.144). Catalysed by geranyllinalool synthase: 130782577, 130795146.
(E,E)-Geranyllinalool <=> (E,E)-4,8,12-Trimethyltrideca-1,3,7,11-tetraene. (E,E)-Geranyllinalool + [Reduced NADPH---hemoprotein reductase] + Oxygen <=> (E,E)-4,8,12-Trimethyltrideca-1,3,7,11-tetraene + But-3-en-2-one + [Oxidized NADPH---hemoprotein reductase] + 2 H2O (R10562, EC 1.14.14.58). Catalysed by trimethyltridecatetraene/dimethylnonatriene synthase: 130759629, 130759660, 130759911, 130761329, 130761428, 130761811, 130762098, 130763026.
ent-7alpha-Hydroxykaur-16-en-19-oic acid <=> 6beta,7beta-Dihydroxykaurenoic acid. ent-7alpha-Hydroxykaur-16-en-19-oic acid + [Reduced NADPH---hemoprotein reductase] + Oxygen <=> 6beta,7beta-Dihydroxykaurenoic acid + [Oxidized NADPH---hemoprotein reductase] + H2O (R06296, EC 1.14.14.107). Catalysed by ent-kaurenoic acid monooxygenase: 130783986, 130794233.
all-trans-Neurosporene <=> beta-Zeacarotene (R04801, EC 5.5.1.19). Catalysed by lycopene beta-cyclase: 130752172, 130773292.
Dimethylallyl diphosphate <=> tRNA containing 6-isopentenyladenosine. Dimethylallyl diphosphate + tRNA adenine <=> Diphosphate + tRNA containing 6-isopentenyladenosine (R01122, EC 2.5.1.75). Catalysed by tRNA dimethylallyltransferase: IPT9 (130751388), IPT2 (130755859).
cis-Zeatin <=> O-beta-D-Glucopyranosyl-cis-zeatin. UDP-glucose + cis-Zeatin <=> UDP + O-beta-D-Glucopyranosyl-cis-zeatin (R07260, EC 2.4.1.215). Catalysed by cis-zeatin O-glucosyltransferase: 130757587, 130773784, 130773794, 130775363, 130775553, 130784196, 130784241, 130786993, 130788854.
Dimethylallyl diphosphate <=> N6-(delta2-Isopentenyl)-adenosine 5'-monophosphate. Dimethylallyl diphosphate + AMP <=> Diphosphate + N6-(delta2-Isopentenyl)-adenosine 5'-monophosphate (R04038, EC 2.5.1.27). Catalysed by adenylate dimethylallyltransferase (cytokinin synthase): IPT3 (130751942), 130763290, 130766120, 130770712, 130775088, 130779046.
N6-(delta2-Isopentenyl)-adenosine 5'-monophosphate <=> trans-Zeatin riboside monophosphate. N6-(delta2-Isopentenyl)-adenosine 5'-monophosphate + [Reduced NADPH---hemoprotein reductase] + Oxygen <=> trans-Zeatin riboside monophosphate + [Oxidized NADPH---hemoprotein reductase] + H2O (R08055). Catalysed by cytokinin trans-hydroxylase: 130757102, 130768197, 130774056, 130777183.
Dihydrozeatin <=> Dihydrozeatin-O-glucoside. Dihydrozeatin + UDP-glucose <=> Dihydrozeatin-O-glucoside + UDP (R08076, EC 2.4.1.-). Catalysed by UDP-glucosyltransferase 73C: 130760372.
N6-(Delta2-Isopentenyl)-adenine <=> Adenine. N6-(Delta2-Isopentenyl)-adenine + H2O + Acceptor <=> Adenine + 3-Methyl-2-butenal + Reduced acceptor (R05708, EC 1.5.99.12). Catalysed by cytokinin dehydrogenase: 130756214, 130757427, 130758573, 130780544, 130781029, 130783369, 130784358, 130785995, 130789123, 130789908, 130795323.
Dimethylallyl diphosphate <=> Isopentenyladenosine-5'-triphosphate. Dimethylallyl diphosphate + ATP <=> Isopentenyladenosine-5'-triphosphate + Diphosphate (R08051, EC 2.5.1.112). Catalysed by adenylate dimethylallyltransferase (cytokinin synthase): IPT3, 130763290, 130766120, 130770712, 130775088, 130779046.
Isopentenyladenosine-5'-triphosphate <=> trans-Zeatin riboside triphosphate. Isopentenyladenosine-5'-triphosphate + [Reduced NADPH---hemoprotein reductase] + Oxygen <=> trans-Zeatin riboside triphosphate + [Oxidized NADPH---hemoprotein reductase] + H2O (R08053). Catalysed by cytokinin trans-hydroxylase: 130757102, 130768197, 130774056, 130777183.
Dimethylallyl diphosphate <=> Isoprene. Dimethylallyl diphosphate <=> Isoprene + Diphosphate (R08199, EC 4.2.3.27). Catalysed by isoprene synthase: 130791847.
Dimethylallyl diphosphate <=> 1-Hydroxy-2-methyl-2-butenyl 4-diphosphate. Dimethylallyl diphosphate + 2 Oxidized ferredoxin + H2O <=> 1-Hydroxy-2-methyl-2-butenyl 4-diphosphate + 2 Reduced ferredoxin + 2 H+ (R08210, EC 1.17.7.4). Catalysed by 4-hydroxy-3-methylbut-2-en-1-yl diphosphate reductase: HDR.
Menaquinone <=> Menaquinol. Menaquinone + H+ + NADH <=> Menaquinol + NAD+ (R02964, EC 1.6.5.2). Catalysed by NAD(P)H dehydrogenase (quinone): 130751648, 130754017, 130754728, 130759321, 130774430, 130781310, 130783152, 130786745, 130789577, 130791805.
Phylloquinol <=> Phylloquinone. Phylloquinone + NADH + H+ <=> Phylloquinol + NAD+ (R03816, EC 1.6.5.2). Catalysed by NAD(P)H dehydrogenase (quinone): 130751648, 130754017, 130754728, 130759321, 130774430, 130781310, 130783152, 130786745, 130789577, 130791805.
L-Glutamate <=> 2-Oxoglutarate. 2 L-Glutamate + NAD+ <=> L-Glutamine + 2-Oxoglutarate + NADH + H+ (R00093, EC 1.4.1.14). Catalysed by glutamate synthase (NADH): 130753473, 130767247.
2-Oxoglutarate <=> Succinyl-CoA. 2-Oxoglutarate + CoA + NAD+ <=> Succinyl-CoA + CO2 + NADH + H+ (R08549, EC 1.2.1.105). Catalysed by 2-oxoglutarate dehydrogenase E1 component: 130763493, 130793633; dihydrolipoyl dehydrogenase: 130754324, 130757768, 130763639, 130771344, 130781547, 130786035; 2-oxoglutarate dehydrogenase E2 component (dihydrolipoamide succinyltransferase): 130752014, 130753858, 130760364, 130762943, 130772395.
L-Glutamate <=> L-Glutamyl 5-phosphate. ATP + L-Glutamate <=> ADP + L-Glutamyl 5-phosphate (R00239, EC 2.7.2.11). Catalysed by delta-1-pyrroline-5-carboxylate synthetase: 130793365, 130794160.
L-Glutamate <=> N-Acetyl-L-glutamate. Acetyl-CoA + L-Glutamate <=> CoA + N-Acetyl-L-glutamate (R00259, EC 2.3.1.1). Catalysed by glutamate N-acetyltransferase / amino-acid N-acetyltransferase: 130795618; amino-acid N-acetyltransferase: 130778436, 130785235.
N-Acetyl-L-glutamate <=> N-Acetyl-L-glutamate 5-phosphate. ATP + N-Acetyl-L-glutamate <=> ADP + N-Acetyl-L-glutamate 5-phosphate (R02649, EC 2.7.2.8). Catalysed by acetylglutamate kinase: 130787282, NAGK (130788189).
Uroporphyrinogen I <=> Coproporphyrinogen I. Uroporphyrinogen I <=> Coproporphyrinogen I + 4 CO2 (R04972, EC 4.1.1.37). Catalysed by uroporphyrinogen decarboxylase: HEME1, 130762713, 130789515, 130792335.
Coproporphyrinogen III <=> Coproporphyrin III. Coproporphyrinogen III + 3 Oxygen <=> Coproporphyrin III + 3 Hydrogen peroxide (R04178, EC 1.3.3.15). Catalysed by protoporphyrinogen/coproporphyrinogen III oxidase: PPOX, 130769034, 130769634, 130776879.
Protoporphyrin <=> Magnesium protoporphyrin. ATP + Protoporphyrin + Magnesium cation + H2O <=> ADP + Orthophosphate + Magnesium protoporphyrin + 2 H+ (R03877, EC 6.6.1.1). Catalysed by magnesium chelatase subunit H: 130781800, 130784381; magnesium chelatase subunit D: ALB1 (130767887); magnesium chelatase subunit I: 130752301, 130759818, 130759823.
Magnesium protoporphyrin <=> Magnesium protoporphyrin monomethyl ester. S-Adenosyl-L-methionine + Magnesium protoporphyrin <=> S-Adenosyl-L-homocysteine + Magnesium protoporphyrin monomethyl ester (R04237, EC 2.1.1.11). Catalysed by magnesium-protoporphyrin O-methyltransferase: 130750549, CHLM (130766971).
Magnesium protoporphyrin monomethyl ester <=> 13(1)-Hydroxy-magnesium-protoporphyrin IX 13-monomethyl ester. Magnesium protoporphyrin monomethyl ester + NADPH + H+ + Oxygen <=> 13(1)-Hydroxy-magnesium-protoporphyrin IX 13-monomethyl ester + NADP+ + H2O (R06265, EC 1.14.13.81). Catalysed by magnesium-protoporphyrin IX monomethyl ester (oxidative) cyclase: 130751723, 130772566, 130772754.
13(1)-Hydroxy-magnesium-protoporphyrin IX 13-monomethyl ester <=> 13(1)-Oxo-magnesium-protoporphyrin IX 13-monomethyl ester. 13(1)-Hydroxy-magnesium-protoporphyrin IX 13-monomethyl ester + NADPH + H+ + Oxygen <=> 13(1)-Oxo-magnesium-protoporphyrin IX 13-monomethyl ester + NADP+ + 2 H2O (R06266, EC 1.14.13.81). Catalysed by magnesium-protoporphyrin IX monomethyl ester (oxidative) cyclase: 130751723, 130772566, 130772754.
13(1)-Oxo-magnesium-protoporphyrin IX 13-monomethyl ester <=> Divinylprotochlorophyllide. 13(1)-Oxo-magnesium-protoporphyrin IX 13-monomethyl ester + NADPH + H+ + Oxygen <=> Divinylprotochlorophyllide + NADP+ + 2 H2O (R06267, EC 1.14.13.81). Catalysed by magnesium-protoporphyrin IX monomethyl ester (oxidative) cyclase: 130751723, 130772566, 130772754.
Heme <=> Heme O. Heme + H2O + trans,trans-Farnesyl diphosphate <=> Heme O + Diphosphate (R07411, EC 2.5.1.141). Catalysed by heme o synthase: 130774694, 130780830, 130792752, 130792778.
Heme O <=> Heme A. Heme O + H2O + 2 Acceptor <=> Heme A + 2 Reduced acceptor (R07412, EC 1.17.99.9). Catalysed by heme a synthase: COX15 (130790449).
Heme <=> Biliverdin. Heme + 6 Reduced ferredoxin + 3 Oxygen + 6 H+ <=> Biliverdin + Fe2+ + CO + 6 Oxidized ferredoxin + 3 H2O (R11579, EC 1.14.15.20). Catalysed by heme oxygenase (biliverdin-producing, ferredoxin): 130771946, 130790994.
3-Phospho-D-glycerate <=> 3-Phospho-D-glyceroyl phosphate. ATP + 3-Phospho-D-glycerate <=> ADP + 3-Phospho-D-glyceroyl phosphate (R01512, EC 2.7.2.3). Catalysed by phosphoglycerate kinase: 130753478, 130754248, 130754249, 130761922, 130761923, 130773719, 130773741.
3-Phospho-D-glycerate <=> 3-Phosphonooxypyruvate. 3-Phospho-D-glycerate + NAD+ <=> 3-Phosphonooxypyruvate + NADH + H+ (R01513, EC 1.1.1.95). Catalysed by D-3-phosphoglycerate dehydrogenase / 2-oxoglutarate reductase: 130750648, 130755718, 130759252, 130779812, 130780543, 130787770, 130787853.
L-Serine <=> Pyruvate. L-Serine <=> Pyruvate + Ammonia (R00220, EC 4.3.1.19). Catalysed by threonine dehydratase: 130765703, 130795290.
L-Serine <=> O-Phospho-L-serine. O-Phospho-L-serine + H2O <=> L-Serine + Orthophosphate (R00582, EC 3.1.3.3). Catalysed by phosphoserine phosphatase: PSP (130796564).
O-Phospho-L-serine <=> 3-Phosphonooxypyruvate. O-Phospho-L-serine + 2-Oxoglutarate <=> 3-Phosphonooxypyruvate + L-Glutamate (R04173, EC 2.6.1.52). Catalysed by phosphoserine aminotransferase: 130758284, 130778075.
L-Cystathionine <=> L-Homocysteine. L-Cystathionine + H2O <=> L-Homocysteine + Ammonia + Pyruvate (R01286, EC 4.4.1.13). Catalysed by cysteine-S-conjugate beta-lyase: CBL (130757668).
2-(2'-Methylthio)ethylmalic acid <=> 3-(2'-Methylthio)ethylmalic acid (R08620, EC 4.2.1.170). Catalysed by 3-isopropylmalate/(R)-2-methylmalate dehydratase large subunit: IIL1.
2-Oxo-5-methylthiopentanoic acid <=> Homomethionine. 2-Oxo-5-methylthiopentanoic acid + L-Amino acid <=> Homomethionine + 2-Oxo acid (R08622, EC 2.6.1.-). Catalysed by branched-chain amino acid aminotransferase: 130769402, 130776142, 130777351, 130777352.
3-Methylthiopropyl-desulfoglucosinolate <=> Glucoiberverin. 3-Methylthiopropyl-desulfoglucosinolate + 3'-Phosphoadenylyl sulfate <=> Glucoiberverin + Adenosine 3',5'-bisphosphate (R08669, EC 2.8.2.-). Catalysed by aliphatic desulfoglucosinolate sulfotransferase: 130763046.
L-Homocysteine <=> L-Methionine. 5-Methyltetrahydropteroyltri-L-glutamate + L-Homocysteine <=> Tetrahydropteroyltri-L-glutamate + L-Methionine (R04405, EC 2.1.1.14). Catalysed by 5-methyltetrahydropteroyltriglutamate--homocysteine methyltransferase: 130757517, 130790087, 130795414, 130795793.
L-Homocysteine <=> L-Methionine. S-Methyl-L-methionine + L-Homocysteine <=> 2 L-Methionine (R11063, EC 2.1.1.10). Catalysed by homocysteine S-methyltransferase: 130757326, 130758560, 130761275, HMT-1 (130771736), 130792057.
2-Phospho-D-glycerate <=> Phosphoenolpyruvate. 2-Phospho-D-glycerate <=> Phosphoenolpyruvate + H2O (R00658, EC 4.2.1.11). Catalysed by enolase 1/2/3: 130750518, 130760727, 130768899, ENOC (130795371), ENO1 (130796266).
2-Phospho-D-glycerate <=> 3-Phospho-D-glycerate (R01518, EC 5.4.2.11, 5.4.2.12). Catalysed by 2,3-bisphosphoglycerate-dependent phosphoglycerate mutase: 130758563, 130776209, 130787142; 2,3-bisphosphoglycerate-independent phosphoglycerate mutase: 130751917, 130790029; 2,3-bisphosphoglycerate-dependent phosphoglycerate mutase: 130758281, 130785495.
Ammonia <=> L-Glutamine. L-Glutamine + H2O <=> L-Glutamate + Ammonia (R00256, EC 6.3.5.5). Catalysed by carbamoyl-phosphate synthase large subunit: 130762436, 130767351, 130770529; carbamoyl-phosphate synthase small subunit: 130781700.
L-Proline <=> (S)-1-Pyrroline-5-carboxylate. L-Proline + NAD+ <=> (S)-1-Pyrroline-5-carboxylate + NADH + H+ (R01248, EC 1.5.1.2). Catalysed by pyrroline-5-carboxylate reductase: P5CR (130756805), 130757421.
L-Proline <=> (S)-1-Pyrroline-5-carboxylate. L-Proline + NADP+ <=> (S)-1-Pyrroline-5-carboxylate + NADPH + H+ (R01251, EC 1.5.1.2). Catalysed by pyrroline-5-carboxylate reductase: P5CR, 130757421.
L-Proline <=> (S)-1-Pyrroline-5-carboxylate. L-Proline + Quinone <=> (S)-1-Pyrroline-5-carboxylate + Hydroquinone (R01253, EC 1.5.5.2). Catalysed by proline dehydrogenase: 130752737, 130777934.
ATP + Glycerol <=> ADP + sn-Glycerol 3-phosphate (R00847, EC 2.7.1.30). Catalysed by glycerol kinase: 130766978, 130796354.
Links sn-Glycerol 3-phosphate and Glycerol. sn-Glycerol 3-phosphate + H2O <=> Glycerol + Orthophosphate (R00841, EC 3.1.3.21). Catalysed by (DL)-glycerol-3-phosphatase: 130784984.
ADP <=> ATP. ATP + H2O <=> ADP + Orthophosphate (R00086, EC 3.6.1.15, 3.6.1.5). Catalysed by apyrase: 130780049; nucleoside-triphosphatase: 130758119, 130777873; apyrase: 130771273, 130792284.
Links 1-Acylglycerol and Glycerol. 1-Acylglycerol + H2O <=> Glycerol + Fatty acid (R01351, EC 3.1.1.23). Catalysed by acylglycerol lipase: 130753049, 130760559, 130796028.
Links D-Glyceraldehyde and D-Glycerate. D-Glyceraldehyde + NAD+ + H2O <=> D-Glycerate + NADH + H+ (R01752, EC 1.2.1.3). Catalysed by aldehyde dehydrogenase (NAD+): 130750447, 130767257, 130767358, 130770329, 130772465, 130772844, 130780243, ALDH3F1, 130786550, 130788545; aldehyde dehydrogenase family 7 member A1: ALDH7B4.
Links Triacylglycerol and 1,2-Diacyl-sn-glycerol. Triacylglycerol + H2O <=> 1,2-Diacyl-sn-glycerol + Fatty acid (R02250, EC 3.1.1.3). Catalysed by TAG lipase / steryl ester hydrolase / phospholipase A2 / LPA acyltransferase: 130757273, 130790100.
1,2-Diacyl-sn-glycerol <=> Phosphatidate. Phosphatidate + H2O <=> 1,2-Diacyl-sn-glycerol + Orthophosphate (R02239, EC 3.1.3.4). Catalysed by phosphatidate phosphatase LPIN: 130751630, 130758853, 130760345; diacylglycerol diphosphate phosphatase / phosphatidate phosphatase: 130765394, 130765576, 130768374, 130768410, 130771456, 130792262.
Phosphatidylserine <=> Phosphatidylethanolamine. Phosphatidylserine <=> Phosphatidylethanolamine + CO2 (R02055, EC 4.1.1.65). Catalysed by phosphatidylserine decarboxylase: 130753606, 130754423, 130793678.
Phosphatidylethanolamine <=> Phosphatidate. Phosphatidylethanolamine + H2O <=> Ethanolamine + Phosphatidate (R02051, EC 3.1.4.4). Catalysed by phospholipase D1/2: 130752561, 130755289, 130758934, 130761656, 130764178, 130772383, 130773241, 130774521, 130776025, 130778918, 130781269, 130783202, 130784357, 130784861, 130787302, 130787326, 130788323, 130791793; phospholipase D3/4: 130756497.
Phosphatidate <=> CDP-diacylglycerol. CTP + Phosphatidate <=> Diphosphate + CDP-diacylglycerol (R01799, EC 2.7.7.41). Catalysed by phosphatidate cytidylyltransferase: 130752188, 130772410, 130773184, 130778115, 130783811, 130795073.
Phosphatidylcholine <=> Phosphatidate. Phosphatidylcholine + H2O <=> Phosphatidate + Choline (R01310, EC 3.1.4.4). Catalysed by phospholipase D1/2: 130752561, 130755289, 130758934, 130761656, 130764178, 130772383, 130773241, 130774521, 130776025, 130778918, 130781269, 130783202, 130784357, 130784861, 130787302, 130787326, 130788323, 130791793; phospholipase D3/4: 130756497.
Phosphatidate <=> 1-Acyl-sn-glycerol 3-phosphate. Phosphatidate + CoA <=> 1-Acyl-sn-glycerol 3-phosphate + Acyl-CoA (R02241, EC 2.3.1.51). Catalysed by 1-acyl-sn-glycerol-3-phosphate acyltransferase: 130750188, 130773834, 130792052, 130796551; lysocardiolipin and lysophospholipid acyltransferase: LPAT4 (130758161), LPAT5 (130786030); lysophospholipid acyltransferase: 130753409, 130773119, 130793528, 130794989; lysophosphatidic acid acyltransferase / lysophosphatidylinositol acyltransferase: 130757692, 130766789, LPAT2 (130774039), 130790047; TAG lipase / steryl ester hydrolase / phospholipase A2 / LPA acyltransferase: 130757273, 130790100.
Phosphatidylcholine <=> 1,2-Diacyl-sn-glycerol. Phosphatidylcholine + H2O <=> 1,2-Diacyl-sn-glycerol + Choline phosphate (R01312, EC 3.1.4.3). Catalysed by phospholipase C: 130767063, NPC2 (130767926), 130774693, 130780481, 130782569, 130782793, NPC1 (130794645), 130796127.
1,2-Diacyl-sn-glycerol <=> Phosphatidate. ATP + 1,2-Diacyl-sn-glycerol <=> ADP + Phosphatidate (R02240, EC 2.7.1.107). Catalysed by diacylglycerol kinase (ATP): 130750332, 130751308, 130753946, 130755066, 130762074, 130774295, 130778247, 130780332, 130790971.
Links 1,2-Diacyl-sn-glycerol and Triacylglycerol. Phospholipid + 1,2-Diacyl-sn-glycerol <=> Lysophospholipid + Triacylglycerol (R05333, EC 2.3.1.158). Catalysed by phospholipid:diacylglycerol acyltransferase: 130770873, 130782761, 130784598.
Links Triacylglycerol and 1,2-Diacyl-sn-glycerol. Triacylglycerol + CoA <=> 1,2-Diacyl-sn-glycerol + Acyl-CoA (R02251, EC 2.3.1.20). Catalysed by diacylglycerol O-acyltransferase 1: TAG1 (130757342); diacylglycerol O-acyltransferase 2, plant: 130758980, 130777830, 130778143; diacylglycerol O-acyltransferase 3, plant: 130759520, 130764094; diacylglycerol/phytol O-acyltransferase: 130776839, 130776840, PES1 (130786638).
